# Cardiolipin Biosynthesis CL(a-15:0/18:2(9Z,11Z)/19:0/i-22:0) (SMP0323817)

Organism: Mus musculus
Category: Metabolite Pathway / Metabolic

## Description
Cardiolipin (CL) is an important component of the inner mitochondrial membrane where it constitutes about 20% of the total lipid composition. It is essential for the optimal function of numerous enzymes that are involved in mitochondrial energy metabolism (Wikipedia). Cardiolipin biosynthesis occurs mainly in the mitochondria, but there also exists an alternative synthesis route for CDP-diacylglycerol that takes place in the endoplasmic reticulum. This second route may supplement this pathway. All membrane-localized enzymes are coloured dark green in the image. First, dihydroxyacetone phosphate (or glycerone phosphate) from glycolysis is used by the cytosolic enzyme glycerol-3-phosphate dehydrogenase [NAD(+)] to synthesize sn-glycerol 3-phosphate. Second, the mitochondrial outer membrane enzyme glycerol-3-phosphate acyltransferase esterifies an acyl-group to the sn-1 position of sn-glycerol 3-phosphate to form 1-acyl-sn-glycerol 3-phosphate (lysophosphatidic acid or LPA). Third, the enzyme 1-acyl-sn-glycerol-3-phosphate acyltransferase converts LPA into phosphatidic acid (PA or 1,2-diacyl-sn-glycerol 3-phosphate) by esterifying an acyl-group to the sn-2 position of the glycerol backbone. PA is then transferred to the inner mitochondrial membrane to continue cardiolipin synthesis. Fourth, magnesium-dependent phosphatidate cytidylyltransferase catalyzes the conversion of PA into CDP-diacylglycerol. Fifth, CDP-diacylglycerol--glycerol-3-phosphate 3-phosphatidyltransferase synthesizes phosphatidylglycerophosphate (PGP). Sixth, phosphatidylglycerophosphatase and protein-tyrosine phosphatase dephosphorylates PGP to form phosphatidylglycerol (PG). Last, cardiolipin synthase catalyzes the synthesis of cardiolipin by transferring a phosphatidyl group from a second CDP-diacylglycerol to PG. It requires a divalent metal cation cofactor.

## References
PMID 3027100, PMID 3755721, PMID 3015943, PMID 1721057, PMID 16682971, PMID 16141072